One subsystem of iRM588 (SophiaSantos/DesignOptimizationMicrobialCommunities), a genome-scale metabolic model of an organism or community that the file does not name: 4 reactions.
The model file names no subsystems; reactions are grouped by the subsystem or pathway that their identifiers have in BiGG, VMH, KEGG or MetaCyc, so a group may be only a fragment of its pathway.

reaction | equation | compartment | EC | gene rule | PMID
L-alanine dehydrogenase | ala-L + nad + h2o -> h + pyr + nh4 + nadh | cytosol | 1.4.1.1 | - | -
3-hydroxy-1-pyrroline-5-carboxylate dehydrogenase | 1p3h5c + nad + 2 h2o -> 4hglu + h + nadh | cytosol | 1.5.1.12 | - | -
Glutamate synthase (Ferredoxin) | 2 h + akg + gln-L + fdxr-4:2 <-> fdxo-4:2 + 2 glu-L | cytosol | - | - | -
Ornithine transacetylase | glu-L + acorn <-> orn-L + acglu | cytosol | 2.3.1.35 | - | -

Subsystem: Amino Acid Metabolism